One subsystem of blankName (saracardoso/Metabolic_Models), a genome-scale metabolic model of Homo sapiens: 33 reactions and 47 genes.

1. MAR01568, EC 1.2.1.4, 1.2.1.5
   acetaldehyde + H2O + NAD+ → acetate + 2 H+ + NADH  (cytosol)
   Genes: ALDH3B1 or ALDH3A1 or ALDH3B2 or ALDH1A3
   Evidence: PMID 11790142, 2060039, 2549038, 4387261, 8155713, 8328987
   Rhea 25295, 25294; KEGG R00710; MetaNetX MNXR95749 Closed in the default model.

2. MAR04087, EC 1.1.1.38, 1.1.1.39
   malate + NAD+ → CO2 + NADH + pyruvate  (mitochondria)
   Genes: ME2 or ME3
   Evidence: PMID 15989682, 16171388, 4407365, 4778267, 7757881, 8106447
   KEGG R00214; MetaNetX MNXR101446 Closed in the default model.

3. MAR04143, EC 6.4.1.1
   ATP + HCO3- + pyruvate → ADP + H+ + OAA + Pi  (mitochondria)
   Genes: PC
   Evidence: PMID 12437512, 7918683
   Rhea 20845, 20844; KEGG R00344; MetaNetX MNXR102391 Closed in the default model.

4. MAR04103, EC 4.1.1.32
   GTP + OAA → CO2 + GDP + PEP  (mitochondria)
   Genes: PCK2
   Evidence: PMID 11851336, 14505680, 728402, 8325643, 8645161
   Rhea 10389, 10388; KEGG R00431; MetaNetX MNXR102487

5. MAR04280, EC 1.1.1.27
   H+ + NADH + pyruvate → L-lactate + NAD+  (mitochondria)
   Genes: LDHB or LDHA or UEVLD or LDHC or LDHAL6A or LDHAL6B
   Evidence: PMID 12042361, 17045662, 7449128, 9927705, 18253497
   KEGG R00703; MetaNetX MNXR101040 Closed in the default model.

6. MAR04089, EC 1.1.1.38, 1.1.1.40
   malate + NADP+ → CO2 + NADPH + pyruvate  (cytosol)
   Genes: RWDD2A or ME1
   Evidence: PMID 15989682, 16171388, 1935931, 4407365, 4778267, 7757881, 8106447
   KEGG R00216; MetaNetX MNXR101443 Closed in the default model.

7. MAR08512, EC 1.1.2.4
   D-lactate + NAD+ ⇌ H+ + NADH + pyruvate  (cytosol)
   Genes: LDHD
   KEGG R00704; MetaNetX MNXR101037

8. MAR04091, EC 1.1.1.38, 1.1.1.40
   malate + NADP+ → CO2 + NADPH + pyruvate  (mitochondria)
   Genes: ME2 or ME3
   Evidence: PMID 15989682, 16171388, 1935931, 4407365, 4778267, 7757881, 8106447
   KEGG R00216; MetaNetX MNXR101443 Closed in the default model.

9. MAR04093, EC 3.1.2.1
   acetyl-CoA + H2O → acetate + CoA + H+  (cytosol)
   Genes: ACOT12
   Evidence: PMID 11322891, 12545200, 16951743, 34392, 6151837, 7696329
   Rhea 20290, 20289; KEGG R00227; MetaNetX MNXR95363 Closed in the default model.

10. MAR04095, EC 3.1.2.1
   acetyl-CoA + H2O → acetate + CoA + H+  (mitochondria)
   Genes: ACOT12
   Evidence: PMID 11322891, 12545200, 16951743, 34392, 6151837, 7696329
   Rhea 20290, 20289; KEGG R00227; MetaNetX MNXR95363 Closed in the default model.

11. MAR04101, EC 4.1.1.32
   GTP + OAA → CO2 + GDP + PEP  (cytosol)
   Genes: PCK1
   Evidence: PMID 11851336, 14505680, 728402, 8325643, 8645161
   Rhea 10389, 10388; KEGG R00431; MetaNetX MNXR102487

12. MAR04193, EC 2.7.1.40
   CDP + H+ + PEP → CTP + pyruvate  (cytosol)
   Genes: PKM or PKLR
   Evidence: PMID 1009117, 7154942
   Rhea 56954, 56952; KEGG R00572; MetaNetX MNXR103373

13. MAR08498
   acetone + H+ + NADPH + O2 → H2O + hydroxyacetone + NADP+  (cytosol)
   Genes: CYP2E1
   MetaNetX MNXR95423 Closed in the default model.

14. MAR08499
   H+ + hydroxyacetone + NADPH + O2 → 2 H2O + methylglyoxal + NADP+  (cytosol)
   Genes: CYP2E1
   MetaNetX MNXR95422 Closed in the default model.

15. MAR03853, EC 4.4.1.5
   GSH + methylglyoxal → (R)-S-lactoylglutathione  (cytosol)
   Genes: GLO1 or GLOD4
   Rhea 19071, 19069; KEGG R02530; MetaNetX MNXR100355

16. MAR03857, EC 3.1.2.6
   (R)-S-lactoylglutathione + H2O → D-lactate + GSH + H+  (cytosol)
   Genes: HAGH or HAGHL
   KEGG R01736; MetaNetX MNXR100353

17. MAR03859, EC 1.1.2.4
   D-lactate [cytosol] + 2 ferricytochrome C [mitochondria] → 2 ferrocytochrome C [mitochondria] + 2 H+ [cytosol] + pyruvate [cytosol]
   Genes: LDHD or CYB5D1
   KEGG R00197; MetaNetX MNXR106428 Closed in the default model.

18. MAR08502, EC 1.1.1.1
   (R)-S-lactoylglutathione + H+ + NADH ⇌ D-lactaldehyde + GSH + NAD+  (cytosol)
   Genes: ADHFE1 or ADH6 or ADH1A or ADH7 or ADH1B or ADH5 or ADH4 or ADH1C
   KEGG R03082; MetaNetX MNXR101009

19. MAR08504, EC 1.2.1.3
   D-lactaldehyde + H2O + NAD+ → D-lactate + 2 H+ + NADH  (cytosol)
   Genes: ALDH3A2 or ALDH2 or ALDH1B1 or ALDH9A1 or ALDH7A1
   KEGG R01735; MetaNetX MNXR101019 Closed in the default model.

20. MAR08509, EC 1.1.1.21, 1.1.1.2
   D-lactaldehyde + H+ + NADPH → NADP+ + propane-1,2-diol  (cytosol)
   Genes: AKR7A2 or AKR1B1 or AKR1A1
   MetaNetX MNXR103108

21. MAR08507
   NAD+ + propane-1,2-diol → D-lactaldehyde + H+ + NADH  (cytosol)
   Genes: ADHFE1 or ADH6 or PTGR3 or ADH1A or ADH7 or ADH1B or ADH5 or ADH4 or ADH1C
   MetaNetX MNXR95713 Closed in the default model.

22. MAR08508
   NAD+ + propane-1,2-diol → H+ + lactaldehyde + NADH  (cytosol)
   Genes: ADHFE1 or ADH6 or PTGR3 or ADH1A or ADH7 or ADH1B or ADH5 or ADH4 or ADH1C
   MetaNetX MNXR95714 Closed in the default model.

23. MAR03855, EC 1.1.1.21
   H+ + lactaldehyde + NADPH → NADP+ + propane-1,2-diol  (cytosol)
   Genes: AKR1B1 or AKR1B10
   KEGG R02577; MetaNetX MNXR107414 Closed in the default model.

24. MAR08503, EC 1.2.1.4, 1.2.1.5
   H2O + lactaldehyde + NAD+ → 2 H+ + L-lactate + NADH  (cytosol)
   Genes: ALDH3B1 or ALDH3A2 or ALDH3A1 or ALDH3B2 or ALDH9A1 or ALDH7A1 or ALDH1A3
   MetaNetX MNXR101018 Closed in the default model.

25. MAR08514, EC 1.1.2.4
   2 ferricytochrome C [mitochondria] + L-lactate [cytosol] → 2 ferrocytochrome C [mitochondria] + 2 H+ [cytosol] + pyruvate [cytosol]
   Genes: LDHD or CYB5D1
   KEGG R00196 Closed in the default model.

26. MAR03854, EC 1.1.1.21
   H+ + methylglyoxal + NADH → lactaldehyde + NAD+  (cytosol)
   Genes: AKR1B1 or AKR1B10
   KEGG R02531; MetaNetX MNXR95715 Closed in the default model.

27. MAR08497, EC 1.1.1.21, 1.1.1.2
   H+ + methylglyoxal + NADPH → hydroxyacetone + NADP+  (cytosol)
   Genes: AKR7A2 or AKR1B1 or AKR1A1
   Rhea 27988, 27986; KEGG R02528; MetaNetX MNXR95788

28. MAR08500, EC 1.1.1.21, 1.1.1.2
   H+ + hydroxyacetone + NADPH → NADP+ + propane-1,2-diol  (cytosol)
   Genes: AKR7A2 or AKR1B1 or AKR1A1
   MetaNetX MNXR95789

29. MAR08501, EC 1.1.1.79, 1.1.1.81
   H+ + methylglyoxal + NADPH → D-lactaldehyde + NADP+  (cytosol)
   Genes: GRHPR
   MetaNetX MNXR101007

30. MAR08506, EC 1.2.1.3
   H2O + lactaldehyde + NAD+ → 2 H+ + L-lactate + NADH  (mitochondria)
   Genes: ALDH3A2 or ALDH2 or ALDH1B1 or ALDH9A1 or ALDH7A1
   MetaNetX MNXR101018 Closed in the default model.

31. MAR08511, EC 3.1.2.6
   (R)-S-lactoylglutathione + H2O → D-lactate + GSH + H+  (mitochondria)
   Genes: HAGH or HAGHL
   KEGG R01736; MetaNetX MNXR100353

32. MAR08516
   DHAP → methylglyoxal + Pi  (cytosol)
   Genes: AUH
   Rhea 17938, 17937; KEGG R01016; MetaNetX MNXR101551

33. MAR08517, EC 4.2.3.3
   GAP → methylglyoxal + Pi  (cytosol)
   KEGG R01016; MetaNetX MNXR101551, MNXR101552 Closed in the default model.

Genes: ALDH3B1, ALDH3A1, ALDH3B2, ALDH1A3, GLO1, GLOD4, AKR1B1, AKR1B10, HAGH, HAGHL, LDHD, CYB5D1, ME2, ME3, RWDD2A, ME1, ACOT12, PCK1, PCK2, PC, PKM, PKLR, AKR7A2, AKR1A1, CYP2E1, GRHPR, ADHFE1, ADH6, ADH1A, ADH7, ADH1B, ADH5, ADH4, ADH1C, ALDH3A2, ALDH9A1, ALDH7A1, ALDH2, ALDH1B1, PTGR3, AUH, LDHB, LDHA, UEVLD, LDHC, LDHAL6A, LDHAL6B

Subsystem: Pyruvate metabolism